ethylmalonyl-CoA pathway in an organism or community that the file does not name
Subsystem of GCA_025147485.1 (dienerlab/2026_strain_course), a genome-scale metabolic model of an organism or community that the file does not name. It holds 10 reactions and 1 gene.

1. Methylmalonyl-CoA epimerase (rxn01996_c0), EC 5.1.99.1
   L-methylmalonyl-CoA ⇌ D-methylmalonyl-CoA  (cytosol)

2. (3R)-3-Hydroxyacyl-CoA:NADP+ oxidoreductase (rxn06038_c0), EC 1.1.1.36
   NADP + (R)-3-Hydroxyacyl-CoA ⇌ H+ + NADPH + 3-Oxoacyl-CoA  (cytosol)
   Genes: CP102263_1_3737

3. 3_Hydroxybutyryl_CoA_reductase (rxn11381_c0), EC 1.1.1.36
   NAD + M_3_Hydroxybutyryl_CoA ⇌ 2 H+ + NADH + Acetoacetyl-CoA  (cytosol)
   Genes: CP102263_1_3737

4. (R)-3-Hydroxybutanoyl-CoA:NADP+ oxidoreductase (rxn01453_c0), EC 1.1.1.36
   H+ + NADPH + Acetoacetyl-CoA → NADP + (R)-3-Hydroxybutanoyl-CoA  (cytosol)
   Genes: CP102263_1_3737

5. (S)-3-Hydroxybutanoyl-CoA:NADP+ oxidoreductase (rxn03861_c0), EC 1.1.1.36
   2 H+ + NADPH + Acetoacetyl-CoA → NADP + 3-Hydroxybutanoyl-CoA  (cytosol)
   Genes: CP102263_1_3737

6. (3R)-3-Hydroxyacyl-CoA:NADP+ oxidoreductase (rxn12767_c0), EC 1.1.1.36
   H+ + NADPH + 3-Oxodecanoyl-CoA ⇌ NADP + (R)-Hydroxydecanoyl-CoA  (cytosol)
   Genes: CP102263_1_3737

7. (R)-Hydroxyacyl-CoA:NADP oxidoreductase (rxn12768_c0), EC 1.1.1.36
   H+ + NADPH + 3-Oxododecanoyl-CoA ⇌ NADP + (R)-3-Hydroxydodecanoyl-CoA  (cytosol)
   Genes: CP102263_1_3737

8. (3R)-3-Hydroxyacyl-CoA:NADP+ oxidoreductase (rxn12769_c0), EC 1.1.1.36
   H+ + NADPH + 3-Oxotetradecanoyl-CoA ⇌ NADP + (R)-3-hydroxytetradecanoyl-coa  (cytosol)
   Genes: CP102263_1_3737

9. (3R)-3-Hydroxyacyl-CoA:NADP+ oxidoreductase (rxn12770_c0), EC 1.1.1.36
   H+ + NADPH + 3-Oxohexanoyl-CoA ⇌ NADP + (R)-Hydroxyhexanoyl-CoA  (cytosol)
   Genes: CP102263_1_3737

10. (3R)-3-Hydroxyacyl-CoA:NADP+ oxidoreductase (rxn12771_c0), EC 1.1.1.36
   H+ + NADPH + 3-Oxooctanoyl-CoA ⇌ NADP + (R)-Hydroxyoctanoyl-CoA  (cytosol)
   Genes: CP102263_1_3737